One subsystem of Achromobacter xylosoxidans GCA_001275875.1 (cristalzucsd/Achromobacter_xylosoxidans), a genome-scale metabolic model of Achromobacter xylosoxidans: 188 reactions and 155 genes.
The model file names no subsystems; reactions are grouped by the subsystem or pathway that their identifiers have in BiGG, VMH, KEGG or MetaCyc, so a group may be only a fragment of its pathway.

reaction | equation | compartment | EC | gene rule | PMID
3,4-Dihydroxy-2-butanone-4-phosphate synthase | D-Ribulose 5-phosphate → H+ + 3,4-dihydroxy-2-butanone 4-phosphate + Formate | cytoplasm | 4.1.99.12 | G_KOQ38949__46__1 or G_KOQ43589__46__1 | -
Riboflavin synthase | 4-(1-D-Ribitylamino)-5-aminouracil + 3,4-dihydroxy-2-butanone 4-phosphate → 6,7-Dimethyl-8-(1-D-ribityl)lumazine + Phosphate + 2 H2O | cytoplasm | 2.5.1.9, 2.5.1.78 | G_KOQ34228__46__1 or G_KOQ38950__46__1 | -
Riboflavin synthase | 2 6,7-Dimethyl-8-(1-D-ribityl)lumazine → 4-(1-D-Ribitylamino)-5-aminouracil + Riboflavin | cytoplasm | 2.5.1.9 | G_KOQ34228__46__1 | -
Riboflavin kinase | ATP + Riboflavin → H+ + ADP + FMN | cytoplasm | 2.7.1.26 | G_KOQ32124__46__1 | -
FMN adenylyltransferase | H+ + ATP + FMN → Diphosphate + FAD | cytoplasm | 2.7.7.2 | G_KOQ32124__46__1 | -
FMN reductase | H+ + FMN + NADH → NAD+ + Reduced FMN | cytoplasm | 1.5.1.41, 1.5.1.42, 1.5.1.36, 1.5.1.39, 1.5.1.- | G_KOQ39279__46__1 or G_KOQ41119__46__1 | -
FMN reductase | H+ + FMN + NADPH → NADP+ + Reduced FMN | cytoplasm | 1.5.1.38, 1.5.1.39, 1.5.1.- | G_KOQ41119__46__1 | -
Flavin reductase | H+ + Riboflavin + NADPH → NADP+ + Reduced riboflavin | cytoplasm | 1.5.1.41, 1.5.1.30 | G_KOQ39279__46__1 or G_KOQ44057__46__1 | -
Flavin reductase (NAD) | H+ + Riboflavin + NADH → NAD+ + Reduced riboflavin | cytoplasm | 1.5.1.41, 1.5.1.36 | G_KOQ39279__46__1 | -
Glutathione oxidoreductase | H+ + NADPH + Oxidized glutathione ⇌ 2 Reduced glutathione + NADP+ | cytoplasm | 1.8.1.7 | G_KOQ40698__46__1 | -
Formaldehyde glutathione ligase (spontaneous) | Reduced glutathione + Formaldehyde ⇌ Hydroxymethylglutathione | cytoplasm | 4.4.1.22 | none (spontaneous) | -
Formaldehyde dehydrogenase | NAD+ + Hydroxymethylglutathione ⇌ H+ + S-Formylglutathione + NADH | cytoplasm | 1.1.1.284 | G_KOQ45807__46__1 | -
S-Formylglutathione hydralase | H2O + S-Formylglutathione → H+ + Reduced glutathione + Formate | cytoplasm | 3.1.2.12 | G_KOQ43010__46__1 or G_KOQ43010__46__1 | -
NAD diphosphatase | NAD+ + H2O → 2 H+ + NMN + AMP | cytoplasm | 3.6.1.22, 3.6.1.9 | G_KOQ45656__46__1 | -
Nicotinamide-nucleotide amidase | H2O + NMN → Ammonium + Nicotinate D-ribonucleotide | cytoplasm | 3.5.1.42 | G_KOQ43405__46__1 or G_KOQ38695__46__1 | -
Hydroxymethylpyrimidine kinase (ATP) | ATP + 4-Amino-5-hydroxymethyl-2-methylpyrimidine → H+ + 4-Amino-2-methyl-5-phosphomethylpyrimidine + ADP | cytoplasm | 2.7.1.49 | G_KOQ47058__46__1 or G_KOQ41978__46__1 | -
Phosphomethylpyrimidine kinase | 4-Amino-2-methyl-5-phosphomethylpyrimidine + ATP → ADP + 2-Methyl-4-amino-5-hydroxymethylpyrimidine diphosphate | cytoplasm | 2.7.4.7 | G_KOQ47058__46__1 or G_KOQ41978__46__1 | -
Thiamine-phosphate diphosphorylase | H+ + 2-Methyl-4-amino-5-hydroxymethylpyrimidine diphosphate + 4-Methyl-5-(2-phosphoethyl)-thiazole → Diphosphate + Thiamin monophosphate | cytoplasm | 2.5.1.3 | G_KOQ41979__46__1 | -
Thiamine-phosphate kinase | ATP + Thiamin monophosphate → Thiamine diphosphate + ADP | cytoplasm | 2.7.4.16 | G_KOQ38697__46__1 | -
2-Methyl-4-amino-5-hydroxymethylpyrimidine diphosphatase | H2O + 2-Methyl-4-amino-5-hydroxymethylpyrimidine diphosphate → H+ + 4-Amino-2-methyl-5-phosphomethylpyrimidine + Phosphate | cytoplasm | - | G_KOQ36045__46__1 | -
NAD kinase | NAD+ + ATP → H+ + ADP + NADP+ | cytoplasm | 2.7.1.23 | G_KOQ41945__46__1 | -
Isochorismate synthase | Chorismate → Isochorismate | cytoplasm | 5.4.4.2 | G_KOQ44694__46__1 | -
Isochorismatase | Isochorismate + H2O → Pyruvate + 2,3-Dihydro-2,3-dihydroxybenzoate | cytoplasm | 3.3.2.1 | G_KOQ41983__46__1 or G_KOQ46545__46__1 or G_KOQ40506__46__1 | -
1-deoxy-D-xylulose 5-phosphate synthase | H+ + Glyceraldehyde 3-phosphate + Pyruvate → 1-deoxy-D-xylulose 5-phosphate + CO2 | cytoplasm | 2.2.1.7 | G_KOQ41873__46__1 | -
1-deoxy-D-xylulose reductoisomerase | H+ + 1-deoxy-D-xylulose 5-phosphate + NADPH → 2-C-methyl-D-erythritol 4-phosphate + NADP+ | cytoplasm | 1.1.1.267 | G_KOQ38341__46__1 | -
2-C-methyl-D-erythritol 4-phosphate cytidylyltransferase | H+ + CTP + 2-C-methyl-D-erythritol 4-phosphate → 4-(cytidine 5'-diphospho)-2-C-methyl-D-erythritol + Diphosphate | cytoplasm | 2.7.7.60 | G_KOQ45667__46__1 | -
4-(cytidine 5'-diphospho)-2-C-methyl-D-erythritol kinase | 4-(cytidine 5'-diphospho)-2-C-methyl-D-erythritol + ATP → H+ + 2-phospho-4-(cytidine 5'-diphospho)-2-C-methyl-D-erythritol + ADP | cytoplasm | 2.7.1.148 | G_KOQ37666__46__1 | -
2-C-methyl-D-erythritol 2,4-cyclodiphosphate synthase | 2-phospho-4-(cytidine 5'-diphospho)-2-C-methyl-D-erythritol → 2-C-methyl-D-erythritol 2,4-cyclodiphosphate + CMP | cytoplasm | 4.6.1.12 | G_KOQ45666__46__1 | -
2C-methyl-D-erythritol 2,4 cyclodiphosphate dehydratase | 2 Flavodoxin reduced + H+ + 2-C-methyl-D-erythritol 2,4-cyclodiphosphate → H2O + 2 Flavodoxin semi oxidized + 1-hydroxy-2-methyl-2-(E)-butenyl 4-diphosphate | cytoplasm | - | G_KOQ34308__46__1 | -
1-hydroxy-2-methyl-2-(E)-butenyl 4-diphosphate reductase (dmpp) | H+ + 1-hydroxy-2-methyl-2-(E)-butenyl 4-diphosphate + NADH → NAD+ + H2O + Dimethylallyl diphosphate | cytoplasm | 1.17.1.2 | G_KOQ45085__46__1 | -
Dimethylallyltranstransferase | Isopentenyl diphosphate + Dimethylallyl diphosphate → Geranyl diphosphate + Diphosphate | cytoplasm | 2.5.1.1 | G_KOQ41874__46__1 or G_KOQ44918__46__1 | -
Geranyltranstransferase | Geranyl diphosphate + Isopentenyl diphosphate → Diphosphate + Farnesyl diphosphate | cytoplasm | 2.5.1.10 | G_KOQ41874__46__1 | -
Undecaprenyl diphosphate synthase | Farnesyl diphosphate + 8 Isopentenyl diphosphate → 8 Diphosphate + Undecaprenyl diphosphate | cytoplasm | 2.5.1.31 | G_KOQ38339__46__1 | -
Heme O synthase | Farnesyl diphosphate + H2O + Protoheme → Diphosphate + Heme O | cytoplasm | 2.5.1.- | G_KOQ41837__46__1 | -
Octaprenyl pyrophosphate synthase | Farnesyl diphosphate + 5 Isopentenyl diphosphate → All-trans-Octaprenyl diphosphate + 5 Diphosphate | cytoplasm | 2.5.1.90 | G_KOQ44918__46__1 | -
Hydroxybenzoate octaprenyltransferase | 4-Hydroxybenzoate + All-trans-Octaprenyl diphosphate → Diphosphate + 3-Octaprenyl-4-hydroxybenzoate | cytoplasm | 2.5.1.39 | G_KOQ47111__46__1 | -
Octaprenyl-hydroxybenzoate decarboxylase | H+ + 3-Octaprenyl-4-hydroxybenzoate → 2-Octaprenylphenol + CO2 | cytoplasm | 4.1.1.98 | G_KOQ41259__46__1 | -
2-Octaprenylphenol hydroxylase (anaerobic) | NAD+ + 2 ATP + 2-Octaprenylphenol + 3 H2O → 3 H+ + 2 ADP + 2 Phosphate + 2-Octaprenyl-6-hydroxyphenol + NADH | cytoplasm | - | - | -
2-octaprenyl-6-hydroxyphenol methylase | S-Adenosyl-L-methionine + 2-Octaprenyl-6-hydroxyphenol → H+ + S-Adenosyl-L-homocysteine + 2-Octaprenyl-6-methoxyphenol | cytoplasm | 2.1.1.222 | G_KOQ45976__46__1 | -
2-octaprenyl-6-methoxyphenol hydroxylase (NADPH) | H+ + O2 + 2-Octaprenyl-6-methoxyphenol + NADPH → NADP+ + H2O + 2-Octaprenyl-6-methoxy-1,4-benzoquinol | cytoplasm | - | G_KOQ46563__46__1 | -
2-Octaprenyl-6-methoxy-benzoquinol methylase | S-Adenosyl-L-methionine + 2-Octaprenyl-6-methoxy-1,4-benzoquinol → H+ + S-Adenosyl-L-homocysteine + 2-Octaprenyl-3-methyl-6-methoxy- 1,4-benzoquinol | cytoplasm | 2.1.1.201 | G_KOQ47066__46__1 | -
2-Octaprenyl-3-methyl-6-methoxy-1,4-benzoquinol hydroxylase (NADPHl) | H+ + O2 + NADPH + 2-Octaprenyl-3-methyl-6-methoxy- 1,4-benzoquinol → NADP+ + 2-Octaprenyl-3-methyl-5-hydroxy-6-methoxy-1,4-benzoquinol + H2O | cytoplasm | - | G_KOQ41322__46__1 | -
3-Dimethylubiquinonol 3-methyltransferase | S-Adenosyl-L-methionine + 2-Octaprenyl-3-methyl-5-hydroxy-6-methoxy-1,4-benzoquinol → H+ + Ubiquinol-8 + S-Adenosyl-L-homocysteine | cytoplasm | 2.1.1.64 | G_KOQ45976__46__1 | -
2-Octaprenylphenol hydroxylase (NADPH) | H+ + O2 + 2-Octaprenylphenol + NADPH → NADP+ + H2O + 2-Octaprenyl-6-hydroxyphenol | cytoplasm | - | G_KOQ41322__46__1 | -
1-hydroxy-2-methyl-2-(E)-butenyl 4-diphosphate reductase (ipdp) | H+ + 1-hydroxy-2-methyl-2-(E)-butenyl 4-diphosphate + NADH → NAD+ + H2O + Isopentenyl diphosphate | cytoplasm | 1.17.1.2 | G_KOQ45085__46__1 | -
Thiazole phosphate synthesis | IscS with bound sulfur + H+ + 1-deoxy-D-xylulose 5-phosphate + ATP + Dehydroglycine + NADPH → Diphosphate + NADP+ + 2 H2O + 4-Methyl-5-(2-phosphoethyl)-thiazole + AMP + IscS sulfur acceptor protein + CO2 | cytoplasm | - | G_KOQ40784__46__1 and G_KOQ44929__46__1 | -
ISC Cysteine desulfuration | L-Cysteine + IscS sulfur acceptor protein → IscS with bound sulfur + L-Alanine | cytoplasm | - | G_KOQ40784__46__1 | -
Alanine transaminase | Pyridoxal 5'-phosphate + L-Alanine → Pyridoxamine 5'-phosphate + Pyruvate | cytoplasm | - | G_KOQ46402__46__1 or G_KOQ42120__46__1 or G_KOQ44005__46__1 | -
Pyridoxamine 5'-phosphate oxidase | O2 + Pyridoxamine 5'-phosphate + H2O → Pyridoxal 5'-phosphate + Ammonium + Hydrogen peroxide | cytoplasm | 1.4.3.5 | G_KOQ45513__46__1 | -
D-alanine transaminase | Pyridoxal 5'-phosphate + D-Alanine → Pyridoxamine 5'-phosphate + Pyruvate | cytoplasm | - | G_KOQ44005__46__1 or G_KOQ46402__46__1 or G_KOQ42120__46__1 | -
Hypothetical enyme | Pyridoxamine 5'-phosphate + H2O → Pyridoxamine + Phosphate | cytoplasm | 3.1.3.74 | G_KOQ46238__46__1 | -
Pyridoxamine kinase | Pyridoxamine + ATP → H+ + ADP + Pyridoxamine 5'-phosphate | cytoplasm | 2.7.1.35 | G_KOQ42959__46__1 | -
Pyridoxal 5-phosphate phosphatase | Pyridoxal 5'-phosphate + H2O → Phosphate + Pyridoxal | cytoplasm | 3.1.3.74 | G_KOQ46238__46__1 | -
Pyridoxal kinase | ATP + Pyridoxal → Pyridoxal 5'-phosphate + H+ + ADP | cytoplasm | 2.7.1.35 | G_KOQ42959__46__1 | -
8-amino-7-oxononanoate synthase | Pimeloyl-[acyl-carrier protein] + L-Alanine → 8-Amino-7-oxononanoate + CO2 + Acyl carrier protein | cytoplasm | 2.3.1.47 | G_KOQ44230__46__1 | -
Adenosylmethionine-8-amino-7-oxononanoate transaminase | S-Adenosyl-L-methionine + 8-Amino-7-oxononanoate ⇌ 7,8-Diaminononanoate + S-Adenosyl-4-methylthio-2-oxobutanoate | cytoplasm | 2.6.1.62 | G_KOQ44231__46__1 | -
Dethiobiotin synthase | ATP + 7,8-Diaminononanoate + CO2 → 3 H+ + ADP + Phosphate + Dethiobiotin | cytoplasm | 6.3.3.3 | G_KOQ44227__46__1 | -
Biotin synthase | S-Adenosyl-L-methionine + [2Fe-2S] iron-sulfur cluster + Dethiobiotin → H+ + L-Methionine + 5'-Deoxyadenosine + [2Fe-1S] desulfurated iron-sulfur cluster + Biotin | cytoplasm | - | G_KOQ37790__46__1 | -
SUF [2Fe-2S] regeneration | SufSE with bound sulfur + ATP + H2O + [2Fe-1S] desulfurated iron-sulfur cluster + SufBCD scaffold complex → 5 H+ + SufBCD with bound [2Fe-2S] cluster + ADP + Phosphate + SufSE sulfur acceptor complex | cytoplasm | - | G_KOQ44573__46__1 | -
SUF [2Fe-2S] Transfer | 4 H+ + SufBCD with bound [2Fe-2S] cluster → SufBCD scaffold complex + [2Fe-2S] iron-sulfur cluster | cytoplasm | - | G_KOQ40786__46__1 | -
SUF Cysteine desulfuration | L-Cysteine + SufSE sulfur acceptor complex → SufSE with bound sulfur + L-Alanine | cytoplasm | - | G_KOQ41859__46__1 | -
ISC [2Fe-2S] regeneration | IscS with bound sulfur + [2Fe-1S] desulfurated iron-sulfur cluster + IscU scaffold protein → IscU with bound [2Fe-2S] cluster + 4 H+ + IscS sulfur acceptor protein | cytoplasm | - | G_KOQ40784__46__1 and G_KOQ40785__46__1 | -
ISC [2Fe-2S] Transfer | IscU with bound [2Fe-2S] cluster + 4 H+ → [2Fe-2S] iron-sulfur cluster + IscU scaffold protein | cytoplasm | - | G_KOQ40786__46__1 and G_KOQ40785__46__1 | -
ISC [2Fe-2S] Synthesis | 2 IscS with bound sulfur + FADH2 + 2 Fe2+ + IscU scaffold protein → IscU with bound [2Fe-2S] cluster + 6 H+ + 2 IscS sulfur acceptor protein + FAD | cytoplasm | - | G_KOQ40784__46__1 and G_KOQ40785__46__1 | -
ISC [2Fe-2S] Synthesis II | IscU with bound [2Fe-2S] cluster + 2 IscS with bound sulfur + FADH2 + 2 Fe2+ → 6 H+ + IscU with two bound [2Fe-2S] clusters + 2 IscS sulfur acceptor protein + FAD | cytoplasm | - | G_KOQ40784__46__1 and G_KOQ40785__46__1 | -
ISC [4Fe-4S] Reduction | 2 H+ + FADH2 + IscU with two bound [2Fe-2S] clusters → IscU with bound [4Fe-4S] cluster + FAD | cytoplasm | - | G_KOQ40785__46__1 | -
ISC [4Fe-4S] Transfer | 4 H+ + IscU with bound [4Fe-4S] cluster → IscU scaffold protein + [4Fe-4S] iron-sulfur cluster | cytoplasm | - | G_KOQ40786__46__1 and G_KOQ40785__46__1 | -
Lipoate synthase | Octanoate (protein bound) + H+ + NAD+ + 2 S-Adenosyl-L-methionine + [4Fe-4S] iron-sulfur cluster → 2 L-Methionine + 2 5'-Deoxyadenosine + 2 Fe2+ + Lipoate (protein bound) + [2Fe-2S] iron-sulfur cluster + NADH | cytoplasm | - | G_KOQ47162__46__1 | -
5'-deoxyadenosine nuclosidase | 5'-Deoxyadenosine + H2O → 5'-deoxyribose + Adenine | cytoplasm | - | - | -
Ferrochelatase | Protoporphyrin + Fe2+ → 2 H+ + Protoheme | cytoplasm | 4.99.1.1 | G_KOQ41943__46__1 | -
Iron-sulfur cluster repair | Fe2+ + [3Fe-4S] damaged iron-sulfur cluster → [4Fe-4S] iron-sulfur cluster | cytoplasm | - | - | -
Iron-sulfur cluster damage (peroxide, spontaneous) | 2 H+ + Hydrogen peroxide + 2 [4Fe-4S] iron-sulfur cluster → 2 Iron (Fe3+) + 2 H2O + 2 [3Fe-4S] damaged iron-sulfur cluster | cytoplasm | - | none (spontaneous) | -
Fe(III) reduction | FADH2 + 2 Iron (Fe3+) → 2 H+ + 2 Fe2+ + FAD | cytoplasm | - | G_KOQ39279__46__1 | -
Sirohydrochlorin ferrochelatase | Fe2+ + Sirohydrochlorin → 3 H+ + Siroheme | cytoplasm | 4.99.1.4 | G_KOQ37443__46__1 | -
Iron-sulfur cluster damage (nitrous oxide, spontaneous) | 2 H+ + 2 Nitric oxide + 2 [4Fe-4S] iron-sulfur cluster → Nitrous oxide + 2 Iron (Fe3+) + H2O + 2 [3Fe-4S] damaged iron-sulfur cluster | cytoplasm | - | none (spontaneous) | -
MoaD sulfuration (nadh, assumed) | IscS with bound sulfur + MoaD Protein with bound AMP + NADH → NAD+ + MoaD Protein with thiocarboxylate + AMP + IscS sulfur acceptor protein | cytoplasm | - | G_KOQ36051__46__1 and G_KOQ40784__46__1 | -
Molybdopterin synthase | Cyclic pyranopterin monophosphate + Copper + 2 MoaD Protein with thiocarboxylate → 5 H+ + Molybdopterin + 2 MoaD Protein with carboxylate | cytoplasm | - | G_KOQ38038__46__1 | -
Molybdopterin synthase sulfurylase | H+ + ATP + MoaD Protein with carboxylate → MoaD Protein with bound AMP + Diphosphate | cytoplasm | - | G_KOQ44929__46__1 | -
Molybdopterin adenylyltransferase | H+ + Molybdopterin + ATP → Adenylated molybdopterin + Diphosphate | cytoplasm | 2.7.7.75 | G_KOQ43806__46__1 | -
Molybdenum cofactor synthase | 2 H+ + Adenylated molybdopterin + Molybdate → Copper + H2O + AMP + Molybdenum cofactor | cytoplasm | - | G_KOQ40102__46__1 | -
Bis-molybdenum cofactor synthase | Adenylated molybdopterin + Molybdenum cofactor → Bis-molybdenum cofactor + Copper + AMP | cytoplasm | - | G_KOQ40102__46__1 | -
Bis-molybdopterin guanine dinucleotide synthase (single GDP) | H+ + Bis-molybdenum cofactor + GTP → Bis-molybdopterin mono-guanine dinucleotide + Diphosphate | cytoplasm | - | (G_KOQ42355__46__1 and G_KOQ40103__46__1) or G_KOQ40103__46__1 | -
Bis-molybdopterin guanine dinucleotide synthase | H+ + Bis-molybdopterin mono-guanine dinucleotide + GTP → Bis-molybdopterin guanine dinucleotide + Diphosphate | cytoplasm | - | (G_KOQ42355__46__1 and G_KOQ40103__46__1) or G_KOQ40103__46__1 | -
Molybdopterin guanine dinucleotide synthase | H+ + GTP + Molybdenum cofactor → Molybdopterin guanine dinucleotide + Diphosphate | cytoplasm | - | (G_KOQ42355__46__1 and G_KOQ40103__46__1) or G_KOQ40103__46__1 | -
Molybdopterin cytidine dinucleotide synthase | H+ + CTP + Molybdenum cofactor → Diphosphate + Molybdopterin cytosine dinucleotide | cytoplasm | - | - | -
Tungsten pterin cofactor synthase | 2 H+ + Adenylated molybdopterin + Tungstate → Tungsten binding cofactor + Copper + H2O + AMP | cytoplasm | - | G_KOQ40102__46__1 | -
Tungsten bispterin cofactor synthase | Tungsten binding cofactor + Adenylated molybdopterin → Tungsten bispterin cofactor + Copper + AMP | cytoplasm | - | G_KOQ40102__46__1 | -
Tungsten bispterin guanine dinucleotide synthase (single GDP) | H+ + Tungsten bispterin cofactor + GTP → Diphosphate + Tungsten bispterin cofactor mono-guanine dinucleotide | cytoplasm | - | (G_KOQ42355__46__1 and G_KOQ40103__46__1) or G_KOQ40103__46__1 | -
Tungsten bispterin guanine dinucleotide synthase | H+ + Tungsten bispterin cofactor mono-guanine dinucleotide + GTP → Tungsten bispterin cofactor guanine dinucleotide + Diphosphate | cytoplasm | - | (G_KOQ42355__46__1 and G_KOQ40103__46__1) or G_KOQ40103__46__1 | -
Pyridoxine 5'-phosphate synthase | NAD+ + O-Phospho-4-hydroxy-L-threonine + 1-deoxy-D-xylulose 5-phosphate → H+ + Phosphate + Pyridoxine 5'-phosphate + 2 H2O + NADH + CO2 | cytoplasm | - | G_KOQ41880__46__1 and G_KOQ44214__46__1 | -
Pyridoxine 5-phosphate phosphatase | Pyridoxine 5'-phosphate + H2O → Pyridoxine + Phosphate | cytoplasm | 3.1.3.74 | G_KOQ46238__46__1 | -
Pyridoxine kinase | Pyridoxine + ATP → H+ + ADP + Pyridoxine 5'-phosphate | cytoplasm | 2.7.1.35 | G_KOQ42959__46__1 | -
Pyridoxine 5'-phosphate oxidase | O2 + Pyridoxine 5'-phosphate → Pyridoxal 5'-phosphate + Hydrogen peroxide | cytoplasm | 1.4.3.5 | G_KOQ45513__46__1 | -
Pyridoxine 5'-phosphate oxidase (anaerboic | NAD+ + Pyridoxine 5'-phosphate → Pyridoxal 5'-phosphate + H+ + NADH | cytoplasm | - | - | -
GTP cyclohydrolase II (25drapp) | 3 H2O + GTP → 2 H+ + Diphosphate + Formate + 2,5-Diamino-6-(ribosylamino)-4-(3H)-pyrimidinone 5'-phosphate | cytoplasm | 3.5.4.25 | G_KOQ38949__46__1 | -
Diaminohydroxyphosphoribosylaminopryrimidine deaminase (25drapp) | H+ + H2O + 2,5-Diamino-6-(ribosylamino)-4-(3H)-pyrimidinone 5'-phosphate → 5-Amino-6-(5'-phosphoribosylamino)uracil + Ammonium | cytoplasm | 3.5.4.26 | G_KOQ44011__46__1 | -
5-amino-6-(5-phosphoribosylamino)uracil reductase | H+ + 5-Amino-6-(5'-phosphoribosylamino)uracil + NADPH → NADP+ + 5-Amino-6-(5'-phosphoribitylamino)uracil | cytoplasm | 1.1.1.193 | G_KOQ44011__46__1 | -
Pyrimidine phosphatase | H2O + 5-Amino-6-(5'-phosphoribitylamino)uracil → Phosphate + 4-(1-D-Ribitylamino)-5-aminouracil | cytoplasm | 3.1.3.104, 3.1.3.- | - | -
4-amino-4-deoxychorismate synthase | Chorismate + L-Glutamine → L-Glutamate + 4-amino-4-deoxychorismate | cytoplasm | 2.6.1.85 | G_KOQ43958__46__1 and (G_KOQ44694__46__1 or G_KOQ44694__46__1) | -
4-aminobenzoate synthase | 4-amino-4-deoxychorismate → H+ + Pyruvate + 4-Aminobenzoate | cytoplasm | 4.1.3.38 | G_KOQ44695__46__1 | -
Dihydropteroate synthase | 6-hydroxymethyl-dihydropterin pyrophosphate + 4-Aminobenzoate → Diphosphate + Dihydropteroate | cytoplasm | 2.5.1.15 | G_KOQ40239__46__1 | -
Dihydrofolate synthase | ATP + L-Glutamate + Dihydropteroate → H+ + ADP + Phosphate + 7,8-Dihydrofolate | cytoplasm | 6.3.2.12, 6.3.2.17 | G_KOQ34699__46__1 | -
Dihydrofolate reductase | H+ + NADPH + 7,8-Dihydrofolate ⇌ 5,6,7,8-Tetrahydrofolate + NADP+ | cytoplasm | 1.5.1.3 | G_KOQ45590__46__1 | -
P-aminobenzoyl-glutamate hydrolase | H2O + 4-aminobenzoyl-glutamate ⇌ L-Glutamate + 4-Aminobenzoate | cytoplasm | - | G_KOQ38370__46__1 | -
Glutamyl-tRNA synthetase | ATP + L-Glutamate + TRNA (Glu) → L-Glutamyl-tRNA(Glu) + Diphosphate + AMP | cytoplasm | 6.1.1.17, 6.1.1.24 | G_KOQ38024__46__1 | -
Glutamyl-tRNA reductase | H+ + L-Glutamyl-tRNA(Glu) + NADPH → L-Glutamate 1-semialdehyde + NADP+ + TRNA (Glu) | cytoplasm | 1.2.1.70 | G_KOQ44892__46__1 | -
Glutamate-1-semialdehyde aminotransferase | L-Glutamate 1-semialdehyde ⇌ 5-Amino-4-oxopentanoate | cytoplasm | 5.4.3.8 | G_KOQ41989__46__1 | -
Porphobilinogen synthase | 2 5-Amino-4-oxopentanoate → H+ + 2 H2O + Porphobilinogen | cytoplasm | 4.2.1.24 | G_KOQ46053__46__1 | -
Hydroxymethylbilane synthase | H2O + 4 Porphobilinogen → 4 Ammonium + Hydroxymethylbilane | cytoplasm | 2.5.1.61, 4.3.1.8 | G_KOQ41613__46__1 | -
Uroporphyrinogen-III synthase | Hydroxymethylbilane → Uroporphyrinogen III + H2O | cytoplasm | 4.2.1.75 | G_KOQ41612__46__1 | -
Uroporphyrinogen decarboxylase (uroporphyrinogen III) | 4 H+ + Uroporphyrinogen III → Coproporphyrinogen III + 4 CO2 | cytoplasm | 4.1.1.37 | G_KOQ46748__46__1 | -
Oxygen Independent coproporphyrinogen-III oxidase | 2 S-Adenosyl-L-methionine + Coproporphyrinogen III → 2 L-Methionine + 2 5'-Deoxyadenosine + Protoporphyrinogen IX + 2 CO2 | cytoplasm | 1.3.98.3, 1.3.99.22 | G_KOQ40624__46__1 | -
Protoporphyrinogen oxidase (aerobic) | 1.5 O2 + Protoporphyrinogen IX → Protoporphyrin + 3 H2O | cytoplasm | 1.3.3.4 | G_KOQ40152__46__1 | -
Protoporphyrinogen oxidase (anaerobic) | 3 Fumarate + Protoporphyrinogen IX → Protoporphyrin + 3 Succinate | cytoplasm | 1.3.3.4 | - | -
Coproporphyrinogen oxidase (O2 required) | 2 H+ + O2 + Coproporphyrinogen III → 2 H2O + Protoporphyrinogen IX + 2 CO2 | cytoplasm | 1.3.3.3 | G_KOQ42621__46__1 | -
Uroporphyrinogen methyltransferase | 2 S-Adenosyl-L-methionine + Uroporphyrinogen III → H+ + Dihydrosirohydrochlorin + 2 S-Adenosyl-L-homocysteine | cytoplasm | 2.1.1.107 | G_KOQ37443__46__1 or G_KOQ41611__46__1 | -
Sirohydrochlorin dehydrogenase (NAD) | NAD+ + Dihydrosirohydrochlorin → H+ + Sirohydrochlorin + NADH | cytoplasm | 1.3.1.76 | G_KOQ37443__46__1 | -
O-Phospho-4-hydroxy-L-threonine:2-oxoglutarate aminotransferase | 2-Oxo-3-hydroxy-4-phosphobutanoate + L-Glutamate ⇌ 2-Oxoglutarate + O-Phospho-4-hydroxy-L-threonine | cytoplasm | 2.6.1.52 | G_KOQ45979__46__1 | -
Gamma-glutamylcysteine synthetase | L-Cysteine + ATP + L-Glutamate → H+ + ADP + Phosphate + Gamma-L-Glutamyl-L-cysteine | cytoplasm | 6.3.2.2 | G_KOQ46801__46__1 | -
Glutathione synthetase | ATP + Glycine + Gamma-L-Glutamyl-L-cysteine → H+ + Reduced glutathione + ADP + Phosphate | cytoplasm | 6.3.2.3 | G_KOQ40629__46__1 | -
FAD reductase | H+ + NADH + FAD → FADH2 + NAD+ | cytoplasm | 1.5.1.37, 1.5.1.36, 1.5.1.45 | G_KOQ39279__46__1 | -
GTP diphosphokinase | ATP + GTP → H+ + Guanosine 3'-diphosphate 5'-triphosphate + AMP | cytoplasm | 2.7.6.5 | G_KOQ38139__46__1 | -
Guanosine-5'-triphosphate,3'-diphosphate diphosphatase | Guanosine 3'-diphosphate 5'-triphosphate + H2O → H+ + Phosphate + Guanosine 3',5'-bis(diphosphate) | cytoplasm | 3.6.1.40, 3.6.1.11 | G_KOQ40236__46__1 or G_KOQ40236__46__1 | -
Guanosine-3',5'-bis(diphosphate) 3'-diphosphatase | H2O + Guanosine 3',5'-bis(diphosphate) → GDP + Diphosphate | cytoplasm | 3.1.7.2 | G_KOQ36202__46__1 | -
Guanosine 3'-diphosphate 5'-triphosphate 3'-diphosphatase | Guanosine 3'-diphosphate 5'-triphosphate + H2O → Diphosphate + GTP | cytoplasm | 3.1.7.2 | G_KOQ36202__46__1 | -
Acyl-carrier protein synthase | Apoprotein + CoA → H+ + Adenosine 3',5'-bisphosphate + Acyl carrier protein | cytoplasm | 2.7.8.7 | G_KOQ44215__46__1 | -
Aspartate 1-decarboxylase | H+ + L-Aspartate → Beta-Alanine + CO2 | cytoplasm | 4.1.1.15, 4.1.1.11 | G_KOQ39278__46__1 | -
Pantothenate synthase | Beta-Alanine + ATP + (R)-Pantoate → H+ + (R)-Pantothenate + Diphosphate + AMP | cytoplasm | 6.3.2.1 | G_KOQ47013__46__1 | -
Pantothenate kinase | (R)-Pantothenate + ATP → H+ + ADP + D-4'-Phosphopantothenate | cytoplasm | 2.7.1.33 | G_KOQ47141__46__1 | -
Phosphopantothenate-cysteine ligase | CTP + L-Cysteine + D-4'-Phosphopantothenate → H+ + Diphosphate + CMP + N-((R)-4-Phosphopantothenoyl)-L-cysteine | cytoplasm | 6.3.2.5 | G_KOQ39492__46__1 | -
Phosphopantothenoylcysteine decarboxylase | H+ + N-((R)-4-Phosphopantothenoyl)-L-cysteine → Pantetheine 4'-phosphate + CO2 | cytoplasm | 4.1.1.36 | G_KOQ39492__46__1 | -
Pantetheine-phosphate adenylyltransferase | H+ + Pantetheine 4'-phosphate + ATP → Diphosphate + Dephospho-CoA | cytoplasm | 2.7.7.3 | G_KOQ44370__46__1 | -
Dephospho-CoA kinase | ATP + Dephospho-CoA → H+ + ADP + CoA | cytoplasm | 2.7.1.24 | G_KOQ47009__46__1 | -
NAD synthase (nh3) | Ammonium + ATP + Deamino-NAD+ → H+ + NAD+ + Diphosphate + AMP | cytoplasm | 6.3.5.1, 6.3.1.5 | G_KOQ41496__46__1 | -
Adenosyl cobinamide kinase | ATP + Adenosyl cobinamide → H+ + ADP + Adenosyl cobinamide phosphate | cytoplasm | 2.7.1.156 | G_KOQ46043__46__1 | -
1-Deoxy-D-xylulose kinase | 1-deoxy-D-xylulose + ATP → H+ + ADP + 1-deoxy-D-xylulose 5-phosphate | cytoplasm | 2.7.1 | G_KOQ47017__46__1 | -
Thiamine kinase | ATP + Thiamin → H+ + ADP + Thiamin monophosphate | cytoplasm | 2.7.1.89 | G_KOQ41978__46__1 or G_KOQ42450__46__1 | -
GTP cyclohydrolase I | H2O + GTP → H+ + 2-Amino-4-hydroxy-6-(erythro-1,2,3-trihydroxypropyl)dihydropteridine triphosphate + Formate | cytoplasm | 3.5.4.16 | G_KOQ41872__46__1 or G_KOQ41872__46__1 or G_KOQ44265__46__1 | -
Dihydroneopterin triphosphate pyrophosphatase | H2O + 2-Amino-4-hydroxy-6-(erythro-1,2,3-trihydroxypropyl)dihydropteridine triphosphate → H+ + Dihydroneopterin monophosphate + Diphosphate | cytoplasm | 3.6.1.67 | G_KOQ46996__46__1 | -
Dihydroneopterin monophosphate dephosphorylase | Dihydroneopterin monophosphate + H2O → Phosphate + Dihydroneopterin | cytoplasm | 3.6.1.- | - | -
Dihydroneopterin epimerase | Dihydroneopterin ⇌ Dihydromonapterin | cytoplasm | - | G_KOQ41326__46__1 | -
Dihydroneopterin aldolase reversible | Dihydroneopterin ⇌ 6-hydroxymethyl dihydropterin + Glycolaldehyde | cytoplasm | 4.1.2.25 | G_KOQ41326__46__1 | -
6-hydroxymethyl-dihydropterin pyrophosphokinase | ATP + 6-hydroxymethyl dihydropterin → H+ + 6-hydroxymethyl-dihydropterin pyrophosphate + AMP | cytoplasm | 2.7.6.3 | G_KOQ46641__46__1 | -
6-carboxy-5,6,7,8-tetrahydropterin synthase | H2O + 2-Amino-4-hydroxy-6-(erythro-1,2,3-trihydroxypropyl)dihydropteridine triphosphate → H+ + Inorganic triphosphate + 6-carboxy-5,6,7,8-tetrahydropterin + Acetaldehyde | cytoplasm | 4.1.2.50 | G_KOQ41046__46__1 | -
GDP diphosphokinase | ATP + GDP → H+ + Guanosine 3',5'-bis(diphosphate) + AMP | cytoplasm | 2.7.6.5 | G_KOQ38139__46__1 | -
NADP phosphatase | NADP+ + H2O → NAD+ + Phosphate | cytoplasm | 3.1.3.2, 3.1.3.-, 3.1.3.1 | G_KOQ40261__46__1 | -
Erythrose 4-phosphate dehydrogenase | NAD+ + D-Erythrose 4-phosphate + H2O ⇌ 2 H+ + NADH + 4-Phospho-D-erythronate | cytoplasm | 1.2.1.72 | G_KOQ42595__46__1 | -
Erythronate 4-phosphate (4per) dehydrogenase | NAD+ + 4-Phospho-D-erythronate ⇌ H+ + 2-Oxo-3-hydroxy-4-phosphobutanoate + NADH | cytoplasm | 1.1.1.290 | G_KOQ46389__46__1 or G_KOQ41324__46__1 or G_KOQ43145__46__1 or G_KOQ43160__46__1 or G_KOQ46860__46__1 or G_KOQ37838__46__1 or G_KOQ42079__46__1 or G_KOQ36380__46__1 or G_KOQ41560__46__1 or G_KOQ38969__46__1 | -
FAD reductase | H+ + NADPH + FAD → FADH2 + NADP+ | cytoplasm | 1.5.1.45, 1.5.1.30 | G_KOQ42740__46__1 | -
S-adenosylmethione:2-demthylmenaquinole methyltransferase (menaquinone 8) | S-Adenosyl-L-methionine + 2-Demethylmenaquinol 8 → H+ + S-Adenosyl-L-homocysteine + Menaquinol 8 | cytoplasm | 2.1.1.163 | G_KOQ47066__46__1 | -
7-cyano-7-carbaguanine synthase | Ammonium + ATP + 7-deaza-7-carboxyguanine → 7-cyano-7-carbaguanine + H+ + ADP + Phosphate + H2O | cytoplasm | 6.3.4.20 | G_KOQ42930__46__1 | -
7-cyano-7-deazaguanine reductase | 7-cyano-7-carbaguanine + 3 H+ + 2 NADPH → 7-aminomethyl-7-deazaguanine + 2 NADP+ | cytoplasm | 1.7.1.13 | G_KOQ44223__46__1 | -
SUF [4Fe-4S] Transfer | 4 H+ + SufBCD with bound [4Fe-4S] cluster → SufBCD scaffold complex + [4Fe-4S] iron-sulfur cluster | cytoplasm | - | G_KOQ40786__46__1 | -
Lipoyl(octanoyl) transferase | H+ + Octanoyl-ACP (n-C8:0ACP) → Octanoate (protein bound) + Acyl carrier protein | cytoplasm | - | G_KOQ47151__46__1 | -
Lipoate-ATP adenylate transferase | ATP + Lipoate → Diphosphate + Lipoyl-AMP | cytoplasm | 6.3.1.20, 2.7.7.63 | G_KOQ35772__46__1 | -
1,4-dihydroxy-2-napthoyl-CoA synthase | H+ + O-Succinylbenzoyl-CoA → H2O + 1,4-dihydroxy-2-napthoyl-CoA | cytoplasm | - | G_KOQ36486__46__1 | -
1,4-dihydroxy-2-napthoyl-CoA thioesterase | H2O + 1,4-dihydroxy-2-napthoyl-CoA → H+ + 1,4-Dihydroxy-2-naphthoate + CoA | cytoplasm | - | G_KOQ46867__46__1 | -
Tyrosine lyase | L-Tyrosine + S-Adenosyl-L-methionine + NADPH → H+ + P-Cresol + L-Methionine + 5'-Deoxyadenosine + NADP+ + Dehydroglycine | cytoplasm | 4.1.99.19 | G_KOQ47057__46__1 | -
4-Hydroxy-L-threonine kinase | ATP + 4-Hydroxy-L-threonine → H+ + ADP + O-Phospho-4-hydroxy-L-threonine | cytoplasm | 2.7.1 | - | -
4-amino-2-methyl-5-phosphomethylpyrimidine synthetase | NAD+ + 5-amino-1-(5-phospho-D-ribosyl)imidazole + H2O → 3 H+ + 4-Amino-2-methyl-5-phosphomethylpyrimidine + NADH + 2 Formate | cytoplasm | - | G_KOQ44925__46__1 | -
3-methyl-2-oxobutanoate hydroxymethyltransferase | 3-Methyl-2-oxobutanoate + 5,10-Methylenetetrahydrofolate + H2O → 5,6,7,8-Tetrahydrofolate + 2-Dehydropantoate | cytoplasm | 2.1.2.11 | G_KOQ43035__46__1 | -
2-dehydropantoate 2-reductase | H+ + 2-Dehydropantoate + NADPH → NADP+ + (R)-Pantoate | cytoplasm | 1.1.1.169 | G_KOQ43596__46__1 | -
Chorismate pyruvate lyase | Chorismate → 4-Hydroxybenzoate + Pyruvate | cytoplasm | 4.1.3.40 | G_KOQ36772__46__1 | -
Biotin sulfoxide reductase | H+ + NADPH + D-biotin d-sulfoxide → NADP+ + H2O + Biotin | cytoplasm | 1.-.-.- | G_KOQ44034__46__1 | -
Biotin sulfoxide reductase | H+ + NADH + D-biotin d-sulfoxide → NAD+ + H2O + Biotin | cytoplasm | - | G_KOQ39174__46__1 | -
Malonyl-CoA methyltransferase | S-Adenosyl-L-methionine + Malonyl CoA → Malonyl-CoA methyl ester + S-Adenosyl-L-homocysteine | cytoplasm | - | G_KOQ44228__46__1 | -
3-Oxo-glutaryl-[ACP] methyl ester synthase | H+ + Malonyl-CoA methyl ester + Malonyl-[acyl-carrier protein] → 3-Oxo-glutaryl-[acyl-carrier protein] methyl ester + CoA + CO2 | cytoplasm | - | G_KOQ44108__46__1 | -
3-Oxo-glutaryl-[ACP] methyl ester reductase | H+ + 3-Oxo-glutaryl-[acyl-carrier protein] methyl ester + NADPH → 3-Hydroxyglutaryl-[acyl-carrier protein] methyl ester + NADP+ | cytoplasm | - | G_KOQ44110__46__1 | -
3-Oxo-glutaryl-[ACP] methyl ester dehydratase | 3-Hydroxyglutaryl-[acyl-carrier protein] methyl ester → Enoylglutaryl-[acyl-carrier protein] methyl ester + H2O | cytoplasm | 4.2.1.59 | G_KOQ39640__46__1 or G_KOQ35973__46__1 | -
Enoylglutaryl-[ACP] methyl ester reductase | H+ + Enoylglutaryl-[acyl-carrier protein] methyl ester + NADPH → Glutaryl-[acyl-carrier protein] methyl ester + NADP+ | cytoplasm | 1.3.1.10 | G_KOQ42591__46__1 | -
3-Oxo-pimeloyl-[ACP] methyl ester synthase | H+ + Glutaryl-[acyl-carrier protein] methyl ester + Malonyl-[acyl-carrier protein] → 3-Oxo-pimeloyl-[acyl-carrier protein] methyl ester + CO2 + Acyl carrier protein | cytoplasm | - | G_KOQ44112__46__1 | -
3-Oxo-pimeloyl-[ACP] methyl ester reductase | H+ + 3-Oxo-pimeloyl-[acyl-carrier protein] methyl ester + NADPH → 3-Hydroxypimeloyl-[acyl-carrier protein] methyl ester + NADP+ | cytoplasm | - | G_KOQ44110__46__1 | -
3-Oxo-pimeloyl-[ACP] methyl ester dehydratase | 3-Hydroxypimeloyl-[acyl-carrier protein] methyl ester → Enoylpimeloyl-[acyl-carrier protein] methyl ester + H2O | cytoplasm | 4.2.1.59 | G_KOQ39640__46__1 or G_KOQ35973__46__1 | -
Enoylpimeloyl-[ACP] methyl ester reductase | H+ + Enoylpimeloyl-[acyl-carrier protein] methyl ester + NADPH → Pimeloyl-[acyl-carrier protein] methyl ester + NADP+ | cytoplasm | 1.3.1.10 | G_KOQ42591__46__1 | -
Pimeloyl-[ACP] methyl ester esterase | Pimeloyl-[acyl-carrier protein] methyl ester + H2O → Pimeloyl-[acyl-carrier protein] + Methanol | cytoplasm | 3.1.1.85 | G_KOQ44229__46__1 | -
2-succinyl-6-hydroxy-2,4-cyclohexadiene 1-carboxylate synthase | 2-succinyl-5-enolpyruvyl-6-hydroxy-3-cyclohexene-1-carboxylate → 2-Succinyl-6-hydroxy-2,4-cyclohexadiene-1-carboxylate + Pyruvate | cytoplasm | 4.2.99.20 | G_KOQ41021__46__1 | -
O-succinylbenzoate-CoA synthase | 2-Succinyl-6-hydroxy-2,4-cyclohexadiene-1-carboxylate → O-Succinylbenzoate + H2O | cytoplasm | 4.2.1.113 | G_KOQ35939__46__1 | -
NAD nucleosidase | NAD+ + H2O → H+ + ADPribose + Nicotinamide | cytoplasm | 3.5.1.-, 3.2.2.5, 3.2.2.6 | G_KOQ47046__46__1 | -
Nicotinamidase | Nicotinamide + H2O → Ammonium + Nicotinate | cytoplasm | 3.5.1.19 | G_KOQ46036__46__1 | -
Nicotinic acid mononucleotide pyrophosphorylase | ATP + H2O + 5-Phospho-alpha-D-ribose 1-diphosphate + Nicotinate → ADP + Phosphate + Diphosphate + Nicotinate D-ribonucleotide | cytoplasm | 6.3.4.21 | G_KOQ38143__46__1 | -
Hydroxyethylthiazole kinase | ATP + 4-Methyl-5-(2-hydroxyethyl)-thiazole → H+ + ADP + 4-Methyl-5-(2-phosphoethyl)-thiazole | cytoplasm | 2.7.1.50 | G_KOQ39966__46__1 | -
L-aspartate oxidase | L-Aspartate + O2 → H+ + Hydrogen peroxide + Iminoaspartate | cytoplasm | 1.4.3.16 | G_KOQ43042__46__1 or G_KOQ43042__46__1 | -
Quinolinate synthase | Dihydroxyacetone phosphate + Iminoaspartate → Quinolinate + Phosphate + 2 H2O | cytoplasm | 2.5.1.72 | G_KOQ43041__46__1 | -
Nicotinate-nucleotide diphosphorylase (carboxylating) | 2 H+ + Quinolinate + 5-Phospho-alpha-D-ribose 1-diphosphate → Diphosphate + Nicotinate D-ribonucleotide + CO2 | cytoplasm | 2.4.2.19 | G_KOQ46916__46__1 | -
L-aspartate oxidase | L-Aspartate + Fumarate → H+ + Iminoaspartate + Succinate | cytoplasm | 1.5.99 | G_KOQ43042__46__1 or G_KOQ43042__46__1 | -
L-aspartate oxidase | L-Aspartate + Ubiquinone-8 → H+ + Ubiquinol-8 + Iminoaspartate | cytoplasm | - | G_KOQ43042__46__1 or G_KOQ43042__46__1 | -
Cyclic pyranopterin monophosphate synthase | H2O + GTP → Cyclic pyranopterin monophosphate + Diphosphate | cytoplasm | 4.1.99.18 | G_KOQ42366__46__1 and G_KOQ36052__46__1 | -
(L-seryl)adenylate synthase | H+ + L-Serine + ATP ⇌ Diphosphate + L-seryl-AMP | cytoplasm | - | G_KOQ38088__46__1 | -

Genes: G_KOQ46402__46__1, G_KOQ42120__46__1, G_KOQ44005__46__1, G_KOQ44011__46__1, G_KOQ38949__46__1, G_KOQ43589__46__1, G_KOQ32124__46__1, G_KOQ40698__46__1, G_KOQ34228__46__1, G_KOQ38950__46__1, G_KOQ41874__46__1, G_KOQ44918__46__1, G_KOQ46748__46__1, G_KOQ38339__46__1, G_KOQ38024__46__1, G_KOQ41979__46__1, G_KOQ39492__46__1, G_KOQ45513__46__1, G_KOQ45979__46__1, G_KOQ45656__46__1, G_KOQ47058__46__1, G_KOQ41978__46__1, G_KOQ41945__46__1, G_KOQ41983__46__1, G_KOQ46545__46__1, G_KOQ40506__46__1, G_KOQ44892__46__1, G_KOQ41837__46__1, G_KOQ46238__46__1, G_KOQ41989__46__1, G_KOQ41873__46__1, G_KOQ37666__46__1, G_KOQ45666__46__1, G_KOQ46916__46__1, G_KOQ45976__46__1, G_KOQ44694__46__1, G_KOQ44370__46__1, G_KOQ38341__46__1, G_KOQ41259__46__1, G_KOQ43958__46__1, G_KOQ39279__46__1, G_KOQ38139__46__1, G_KOQ41943__46__1, G_KOQ47111__46__1, G_KOQ47141__46__1, G_KOQ47009__46__1, G_KOQ45085__46__1, G_KOQ43405__46__1, G_KOQ38695__46__1, G_KOQ46036__46__1, G_KOQ44215__46__1, G_KOQ39278__46__1, G_KOQ44227__46__1, G_KOQ46801__46__1, G_KOQ41496__46__1, G_KOQ46043__46__1, G_KOQ38697__46__1, G_KOQ47017__46__1, G_KOQ46053__46__1, G_KOQ42450__46__1, G_KOQ41872__46__1, G_KOQ44265__46__1, G_KOQ34699__46__1, G_KOQ40239__46__1, G_KOQ44057__46__1, G_KOQ46996__46__1, G_KOQ45807__46__1, G_KOQ41613__46__1, G_KOQ45667__46__1, G_KOQ40261__46__1, G_KOQ38143__46__1, G_KOQ40236__46__1, G_KOQ42595__46__1, G_KOQ44231__46__1, G_KOQ40629__46__1, G_KOQ40624__46__1, G_KOQ40152__46__1, G_KOQ47013__46__1, G_KOQ37443__46__1, G_KOQ41611__46__1, G_KOQ41119__46__1, G_KOQ47066__46__1, G_KOQ46389__46__1, G_KOQ41324__46__1, G_KOQ43145__46__1, G_KOQ43160__46__1, G_KOQ46860__46__1, G_KOQ37838__46__1, G_KOQ42079__46__1, G_KOQ36380__46__1, G_KOQ41560__46__1, G_KOQ38969__46__1, G_KOQ43010__46__1, G_KOQ42740__46__1, G_KOQ36045__46__1, G_KOQ44108__46__1, G_KOQ44110__46__1, G_KOQ44112__46__1, G_KOQ44573__46__1, G_KOQ43806__46__1, G_KOQ36051__46__1, G_KOQ40784__46__1, G_KOQ39640__46__1, G_KOQ35973__46__1, G_KOQ42591__46__1, G_KOQ44230__46__1, G_KOQ41859__46__1, G_KOQ42930__46__1, G_KOQ34308__46__1, G_KOQ44223__46__1, G_KOQ40785__46__1, G_KOQ40786__46__1, G_KOQ41326__46__1, G_KOQ37790__46__1, G_KOQ47162__46__1, G_KOQ44929__46__1, G_KOQ47151__46__1, G_KOQ35772__46__1, G_KOQ41046__46__1, G_KOQ46563__46__1, G_KOQ36486__46__1, G_KOQ46867__46__1, G_KOQ47057__46__1, G_KOQ41322__46__1, G_KOQ38038__46__1, G_KOQ41880__46__1, G_KOQ44214__46__1, G_KOQ42621__46__1, G_KOQ38370__46__1, G_KOQ40102__46__1, G_KOQ44925__46__1, G_KOQ43035__46__1, G_KOQ43596__46__1, G_KOQ45590__46__1, G_KOQ36772__46__1, G_KOQ44695__46__1, G_KOQ41612__46__1, G_KOQ46641__46__1, G_KOQ44034__46__1, G_KOQ39174__46__1, G_KOQ43041__46__1, G_KOQ44228__46__1, G_KOQ42355__46__1, G_KOQ40103__46__1, G_KOQ41021__46__1, G_KOQ47046__46__1, G_KOQ39966__46__1, G_KOQ35939__46__1, G_KOQ44229__46__1, G_KOQ43042__46__1, G_KOQ42366__46__1, G_KOQ36052__46__1, G_KOQ42959__46__1, G_KOQ38088__46__1, G_KOQ36202__46__1

Subsystem: Cofactor and Prosthetic Group Biosynthesis